138677.3 (emmamglass/PATHGENN): Methane metabolism
Organism: Chlamydia pneumoniae J138
3 reactions and 3 genes.
The model file names no subsystems; reactions are grouped by the subsystem or pathway that their identifiers have in BiGG, VMH, KEGG or MetaCyc, so a group may be only a fragment of its pathway.
The model names genes by KEGG entries, such as cpn:CPn0521. These are probably homologs, not this organism's own genes.

1. 5,10-methylenetetrahydromethanopterin:glycine hydroxymethyltransferase (rxn15964_c), EC 2.1.2.-, 2.1.2.1
   H4MPT + L-Serine <=> 5,10-Methylenetetrahydromethanopterin + H2O + Glycine  (cytosol)
   Genes: cpn:CPn0521

2. Fructose-Bisphosphate Aldolase, Putative (rxn31335_c), EC 4.1.2.13
   Glycerone-phosphate + Glyceraldehyde3-phosphate <=> D-fructose-1,6-bisphosphate  (cytosol)
   Genes: cpn:CPn0281

3. Phosphofructokinase (rxn34257_c), EC 2.7.1.11
   ATP + D-fructose-6-phosphate <=> ADP + H+ + D-fructose-1,6-bisphosphate  (cytosol)
   Genes: cpn:CPn0208